Reactions with no subsystem in Enterococcus faecalis UAA1489
Subsystem of AGORA2 Enterococcus faecalis UAA1489, a genome-scale metabolic model of Enterococcus faecalis UAA1489, version 2.01. It holds 11 reactions and 10 genes.

reaction | equation | compartment | EC | gene rule | PMID
ATP synthase (four protons for one ATP) | ADP [cytosol] + 4 H+ [extracellular space] + phosphate [cytosol] -> ATP [cytosol] + H2O [cytosol] + 3 H+ [cytosol] | several | 3.6.3.14 | unknown gene and UA9_RS16605 and UA9_RS16610 and unknown gene and UA9_RS16625 and unknown gene and UA9_RS16615 and UA9_RS16620 and unknown gene | -
cytochrome oxidase bd (ubiquinol-8: 2 protons) | 2 H+ [cytosol] + 0.5 O2 [cytosol] + Ubiquinol-8 [cytosol] -> H2O [cytosol] + 2 H+ [extracellular space] + Ubiquinone-8 [cytosol] | several | 1.10.3.14 | 1158976.3.2077.peg or 1158976.3.2078.peg | -
frdo | Reduced ferredoxin + NADP+ -> Oxidized ferredoxin + H+ + NADPH | cytosol | 1.18.1.2 | - | -
hydrogenase (ubiquinone-8: 2 protons) | Hydrogen [cytosol] + 2 H+ [cytosol] + Ubiquinone-8 [cytosol] -> 2 H+ [extracellular space] + Ubiquinol-8 [cytosol] | several | 1.12.99.6 | unknown genes and UA9_RS14385 and unknown gene | -
NADH dehydrogenase (ubiquinone-8 ) | H+ + NADH + Ubiquinone-8 -> NAD+ + Ubiquinol-8 | cytosol | 1.6.5.3 | UA9_RS14355 or UA9_RS06155 | -
cytochrome oxidase bd (menaquinol-8: 2 protons) | 2 H+ [cytosol] + Menaquinol 8 [cytosol] + 0.5 O2 [cytosol] -> H2O [cytosol] + 2 H+ [extracellular space] + Menaquinone 8 [cytosol] | several | 1.10.3.12 | 1158976.3.2077.peg or 1158976.3.2078.peg | -
NADH dehydrogenase (menaquinone-8 & 0 protons) | H+ + Menaquinone 8 + NADH -> Menaquinol 8 + NAD+ | cytosol | 1.6.5.3 | UA9_RS06155 or UA9_RS14355 | -
Trimethylamine N-oxide reductase (menaquinol 8) | H+ + Menaquinol 8 + Trimethylamine N-oxide -> H2O + Menaquinone 8 + trimethylamine | cytosol | 1.6.6.9 | - | -
bio1 | 0.0079397 10-Formyltetrahydrofolate + 0.0079397 2-Demethylmenaquinone 8 + 0.0079397 5-Methyltetrahydrofolate + 0.0079397 acyl carrier protein + 0.0018061 Peptidoglycan polymer (n subunits) + 0.0079397 Adenosylcobalamin + 0.0018061 Anteisoheptadecanoyllipoteichoic acid (n=24), linked, unsubstituted + 0.0018061 Anteisoheptadecanoyllipoteichoic acid (n=24), linked, N-acetyl-D-glucosamine + 0.0018061 Anteisoheptadecanoyllipoteichoic acid (n=24), linked, D-alanine substituted + 0.0018061 Anteisoheptadecanoyllipoteichoic acid (n=24), linked, glucose substituted + 0.26756 L-alanine + 0.0079397 S-Adenosyl-L-methionine + 0.1934 L-arginine + 0.14833 L-asparagine + 0.14833 L-aspartate + 41.2914 ATP + 0.0079397 calcium(2+) + 0.0079397 Chloride + 0.0085871 cardiolipin (tetraoctadecanoyl, n-C18:0) + 0.0085871 cardiolipin (14-methyl-hexadecanoyl, anteiso-C17) + 0.0085871 cardiolipin (15-methyl-hexadecanoyl, iso-C17) + 0.0079397 CoA + 0.0079397 Co2+ + 0.026124 CTP + 0.0079397 Cu2+ + 0.056954 L-cysteine + 0.016852 dATP + 0.010025 dCTP + 0.010025 dGTP + DNA replication + 0.016852 dTTP + 0.0079397 FAD + 0.0079397 Fe2+ + 0.0079397 Fe3+ + 0.261 L-glutamine + 0.261 L-glutamate + 0.40933 Glycine + 0.0018061 glycerol teichoic acid (n=45), linked, unsubstituted + 0.0018061 glycerol teichoic acid (n=45), linked, D-ala substituted + 0.0018061 glycerol teichoic acid (n=45), linked, glucose substituted + 0.0079397 Reduced glutathione + 0.042403 GTP + 41.257 H+ + 0.081948 L-histidine + 0.0018061 Isoheptadecanoyllipoteichoic acid (n=24), linked, unsubstituted + 0.0018061 Isoheptadecanoyllipoteichoic acid (n=24), linked, N-acetyl-D-glucosamine + 0.0018061 Isoheptadecanoyllipoteichoic acid (n=24), linked, D-alanine substituted + 0.0018061 Isoheptadecanoyllipoteichoic acid (n=24), linked, glucose substituted + 0.27043 L-isoleucine + 0.0079397 potassium + 0.34746 L-leucine + 0.3237 L-lysine + 0.1135 L-methionine + 0.0079397 magnesium + 0.0079397 Mn2+ + 0.0079397 Menaquinone 8 + 0.0079397 NAD+ + 0.0079397 NADP+ + 0.0085871 phosphatidylethanolamine (dioctadecanoyl, n-C18:0) + 0.0085871 Phosphatidylethanolamine (14-methyl-hexadecanoyl, anteiso-C17) + 0.0085871 Phosphatidylethanolamine (15-methyl-hexadecanoyl, iso-C17) + 0.0085871 Phosphatidylglycerol (dioctadecanoyl, n-C18:0) + 0.0085871 Phosphatidylglycerol (14-methyl-hexadecanoyl, anteiso-C17) + 0.0085871 Phosphatidylglycerol (15-methyl-hexadecanoyl, iso-C17) + 0.17619 L-phenylalanine + 0.0079397 Protoheme + 0.16103 L-proline + Protein biosynthesis + 0.0079397 Putrescine + 0.0079397 Pyridoxal 5-phosphate + 0.0079397 Ubiquinone-8 + 0.0079397 Riboflavin + RNA transcription + 0.21675 L-serine + 0.0079397 Siroheme + 0.0079397 sulfate + 0.0079397 Spermidine + 0.0018061 Stearoyllipoteichoic acid (n=24), linked, unsubstituted + 0.0018061 Stearoyllipoteichoic acid (n=24), linked, N-acetyl-D-glucosamine + 0.0018061 Stearoyllipoteichoic acid (n=24), linked, D-alanine substituted + 0.0018061 Stearoyllipoteichoic acid (n=24), linked, glucose substituted + 0.0018061 minor teichoic acid (acetylgalactosamine glucose phosphate, n=30) + 0.0079397 5,6,7,8-Tetrahydrofolate + 0.0079397 Thiamine diphosphate + 0.18684 L-threonine + 0.054496 L-tryptophan + 0.11104 L-tyrosine + 0.0018061 Undecaprenyl diphosphate + 0.028225 UTP + 0.30772 L-valine + 0.0079397 Zinc -> 0.0072242 Peptidoglycan polymer (n-1 subunits) + 41.257 ADP + 0.0079397 apoprotein + Produced biomass + 0.0079397 Cobinamide + 0.0079397 5,6-Dimethylbenzimidazole + 45.354 H2O + 41.2491 phosphate + 0.1849 Diphosphate | cytosol | - | - | -
NADH dehydrogenase (demethylmenaquinone-8 & 0 protons) | 2-Demethylmenaquinone 8 + H+ + NADH -> 2-Demethylmenaquinol 8 + NAD+ | cytosol | 1.6.5.3 | UA9_RS06155 or UA9_RS14355 | -
Trimethylamine N-oxide reductase (demethylmenaquinol 8) | 2-Demethylmenaquinol 8 + H+ + Trimethylamine N-oxide -> 2-Demethylmenaquinone 8 + H2O + trimethylamine | cytosol | 1.6.6.9 | - | -